AGORA2 Escherichia coli MS 198 1: Glutathione metabolism
Organism: Escherichia coli MS 198 1
12 reactions and 21 genes.

- L-cysteinylglycine + H2O → L-cysteine + Glycine in the cytosol. Alanyl Aminopeptidase (Cys-Gly) (EC 3.4.11.1, 3.4.11.2, 3.4.11.23, 3.4.13.-, 3.4.13.18), encoded by (WP_001018194.1 or HMPREF9552_RS03920) or HMPREF9552_RS09575 or HMPREF9552_RS01655 or HMPREF9552_RS24650 or HMPREF9552_RS24370 or (WP_000133560.1 or HMPREF9552_RS13815) or (HMPREF9552_RS10140 or HMPREF9552_RS24370). Rhea 28786; KEGG R00899; MetaNetX MNXR95828.
- ATP + L-cysteine + L-glutamate → ADP + gamma-L-Glutamyl-L-cysteine + H+ + phosphate in the cytosol. Gamma-Glutamylcysteine Synthetase (EC 6.3.2.2), encoded by HMPREF9552_RS23465 or WP_000611791.1. Rhea 13288; KEGG R00894; MetaNetX MNXR100074.
- ATP + gamma-L-Glutamyl-L-cysteine + Glycine → ADP + Reduced glutathione + H+ + phosphate in the cytosol. Glutathione Synthetase (EC 6.3.2.3), encoded by WP_000593273.1 or HMPREF9552_RS06205. Rhea 13560; KEGG R00497; MetaNetX MNXR100450.
- 15(S)-HPETE(1-) + 2 Reduced glutathione ⇌ Oxidized glutathione + H2O + (15S)-15-Hydroxy-5,8,11-cis-13-trans-eicosatetraenoate in the cytosol. Glutathione: 15-HPETE oxidoreductase, encoded by WP_001154187.1 or HMPREF9552_RS13265.
- 2 Reduced glutathione + NADP+ ⇌ Oxidized glutathione + H+ + NADPH in the cytosol. glutathione disulfide reductase (EC 1.8.1.7), encoded by HMPREF9552_RS12205. MetaNetX MNXR2826.
- 2 Reduced glutathione + Hydrogen peroxide → Oxidized glutathione + 2 H2O in the cytosol. Glutathione Peroxidase (EC 1.11.1.9), encoded by (HMPREF9552_RS13265 or WP_001154187.1) or (WP_001154187.1 or HMPREF9552_RS13265). MetaNetX MNXR2828.
- (gamma-Glutamylcysteine)n-glycine + Reduced glutathione ⇌ [Glu(-Cys)]n+1-Gly + Glycine in the cytosol. Glutathione:poly(4-glutamyl-cysteinyl)glycine 4-glutamylcysteinyltransferase, encoded by WP_000595115.1.
- 5-oxoprolinate + ATP + 2 H2O → ADP + L-glutamate + H+ + phosphate in the cytosol. 5-Oxoproline Amidohydrolase (ATP-Hydrolysing) (Ir) (EC 3.5.2.9), encoded by HMPREF9552_RS06155 or WP_000105566.1. MetaNetX MNXR33124.
- L-3-Cyanoalanine + L-glutamate + H+ ⇌ gamma-Glutamyl-beta-cyanoalanine + H2O in the cytosol. (5-Glutamyl)-peptide:amino-acid 5-glutamyltransferase (EC 2.3.2.2), encoded by HMPREF9552_RS11820. MetaNetX MNXR74185.
- L-3-Cyanoalanine + L-glutamate + 2 H+ → gamma-Glutamyl-3-aminopropiononitrile + CO2 + H2O in the cytosol. (5-Glutamyl)-peptide:amino-acid 5-glutamyltransferase (EC 2.3.2.2), encoded by HMPREF9552_RS11820. MetaNetX MNXR79647.
- L-cysteinylglycine + L-glutamate → Reduced glutathione + H2O in the cytosol. Gamma-glutamyltransferase (EC 2.3.2.2), encoded by HMPREF9552_RS11820. MetaNetX MNXR31648.
- N1,N8-Bis(glutathionyl)spermidine + Hydroperoxide ⇌ H2O + ROH + Trypanothione disulfide in the cytosol. trypanothione:hydroperoxide oxidoreductase, encoded by WP_001068682.1.

Genes: HMPREF9552_RS11820, WP_001018194.1, HMPREF9552_RS03920, HMPREF9552_RS09575, HMPREF9552_RS01655, HMPREF9552_RS24650, HMPREF9552_RS24370, WP_000133560.1, HMPREF9552_RS13815, HMPREF9552_RS10140, HMPREF9552_RS23465, WP_000611791.1, WP_001154187.1, HMPREF9552_RS13265, HMPREF9552_RS12205, WP_000593273.1, HMPREF9552_RS06205, HMPREF9552_RS06155, WP_000105566.1, WP_000595115.1, WP_001068682.1